Pathway: Sulfur cycle - Rasiella rasia
KEGG pathway mgel01320
Organism: Rasiella rasia (Prokaryotes > Bacteria > Bacteroidota > Rasiella)
Derived from the reference map by orthology, which does not show that the pathway is active here.
Only part of this genome's gene assignments is listed here.
Class: Pathway map

Reactions:
* Sulfate => Adenylyl sulfate. ATP + Sulfate <=> Diphosphate + Adenylyl sulfate (R00529, EC 2.7.7.4). Catalysed by sulfate adenylyltransferase subunit 2: cysD (G5B37_01340).
* Adenylyl sulfate => 3'-Phosphoadenylyl sulfate. ATP + Adenylyl sulfate <=> ADP + 3'-Phosphoadenylyl sulfate (R00509, EC 2.7.1.25). Catalysed by adenylylsulfate kinase: cysC (G5B37_01335).
